Degradation of aromatic compounds - Atta cephalotes (leaf cutting ant)
KEGG pathway acep01220
Organism: Atta cephalotes (leaf cutting ant) (Eukaryotes > Animals > Insects > Hymenoptera)
The steps and any description are KEGG's general ones. This genome's genes are matched to them by orthology.
Class: Pathway map

## Reactions
6-Hydroxyhexanoic acid => Adipate semialdehyde. 6-Hydroxyhexanoic acid + NADP+ <=> Adipate semialdehyde + NADPH + H+ (R05231, EC 1.1.1.2). Catalysed by alcohol dehydrogenase (NADP+): 105617563, 105617568.
1-Hydroxymethylnaphthalene => 1-Naphthaldehyde. 1-Hydroxymethylnaphthalene + NAD+ <=> 1-Naphthaldehyde + NADH + H+ (R06917, EC 1.1.1.1). Catalysed by S-(hydroxymethyl)glutathione dehydrogenase / alcohol dehydrogenase: Fdh (105627769).
(2-Naphthyl)methanol => 2-Naphthaldehyde. (2-Naphthyl)methanol + NAD+ <=> 2-Naphthaldehyde + NADH + H+ (R06927, EC 1.1.1.1). Catalysed by S-(hydroxymethyl)glutathione dehydrogenase / alcohol dehydrogenase: Fdh.
